target_model_Cluster06_t1pks (kaist-sbml/gem): Glycerolipid metabolism
Organism: an organism or community that the file does not name
5 reactions and 12 genes.

1. Digalactosyl-diacylglycerol galactohydrolase
   H2O + Digalactosyl-diacylglycerol ⇌ 1,2-Diacyl-3-beta-D-galactosyl-sn-glycerol + D-Galactose  (cytoplasm)
   Genes: SAP1_RS07870 or SAP1_RS08725 or SAP1_RS05935 or SAP1_RS37435

2. triacylglycerol acylhydrolase
   H2O + a triacylglycerol ⇌ Fatty + H+ + 1,2-diacyl-sn-glycerol  (cytoplasm)
   Genes: SAP1_RS17960 or SAP1_RS36510 or SAP1_RS33805 or SAP1_RS30210

3. ATP:1,2-diacylglycerol 3-phosphotransferase
   H+ + Phosphatidate + ADP ⇌ ATP + 1,2-diacyl-sn-glycerol  (cytoplasm)
   Genes: SAP1_RS11940 or SAP1_RS15710

4. 1,2-diacyl-sn-glycerol acylhydrolase
   Fatty + 1-Acylglycerol ⇌ H2O + 1,2-diacyl-sn-glycerol  (cytoplasm)
   Genes: SAP1_RS17960 or SAP1_RS36510 or SAP1_RS33805 or SAP1_RS30210

5. 1,2-diacyl-sn-glycerol 3-phosphate phosphohydrolase
   1,2-diacyl-sn-glycerol + Phosphate ⇌ H2O + Phosphatidate  (cytoplasm)
   Genes: SAP1_RS09945 or SAP1_RS38560

Genes: SAP1_RS07870, SAP1_RS08725, SAP1_RS05935, SAP1_RS37435, SAP1_RS11940, SAP1_RS15710, SAP1_RS17960, SAP1_RS36510, SAP1_RS33805, SAP1_RS30210, SAP1_RS09945, SAP1_RS38560